Path2Models BMID000000142127: Inositol phosphate metabolism
Organism: Tetrapisispora blattae (strain ATCC 34711 / CBS 6284 / DSM 70876 / NBRC 10599 / NRRL Y-10934 / UCD 77-7)
14 reactions and 12 genes.
The model assigns no subsystems; reactions are grouped by the KEGG pathway of their KEGG reaction, so a group may be only a fragment of its pathway. Arrows are two-way because the pipeline did not curate directions.

reaction | equation | compartment | EC | gene rule | PMID
D-glyceraldehyde-3-phosphate aldose-ketose-isomerase | glycerone phosphate <=> D-glyceraldehyde 3-phosphate | intracellular | 5.3.1.1 | TPI1 | -
1D-myo-inositol-3-phosphate lyase (isomerizing) | beta-D-glucose 6-phosphate(2-) <=> 1D-myo-inositol 3-phosphate(2-) | intracellular | 5.5.1.4 | INO1 | -
1D-myo-Inositol 3-phosphate phosphohydrolase | H2O + 1D-myo-inositol 3-phosphate(2-) <=> myo-inositol + phosphate | intracellular | 3.1.3.25 | INM2 or INM1 | -
1D-myo-Inositol 4-phosphate phosphohydrolase | H2O + 1D-myo-inositol 4-phosphate(2-) <=> myo-inositol + phosphate | intracellular | 3.1.3.25 | INM2 or INM1 | -
1D-myo-Inositol 1-phosphate phosphohydrolase | H2O + 1D-myo-inositol 1-phosphate(2-) <=> myo-inositol + phosphate | intracellular | 3.1.3.25 | INM2 or INM1 | -
CDP-diacylglycerol:myo-inositol 3-phosphatidyltransferase | H(+) + CMP + a 1-phosphatidyl-1D-myo-inositol <=> myo-inositol + a CDP-diacylglycerol | intracellular | 2.7.8.11 | PIS1 | -
ATP:1-phosphatidyl-1D-myo-inositol-4-phosphate 5-phosphotransferase | H(+) + 1-phosphatidyl-1D-myo-inositol 3,4-bisphosphate + ADP <=> 1-phosphatidyl-1D-myo-inositol 4-phosphate + ATP | intracellular | 2.7.1.154, 2.7.1.68 | MSS4 | -
ATP:1-Phosphatidyl-1D-myo-inositol 4-phosphotransferase | H(+) + 1-phosphatidyl-1D-myo-inositol 4-phosphate + ADP <=> ATP + a 1-phosphatidyl-1D-myo-inositol | intracellular | 2.7.1.67 | PIK1 or STT4 | -
ATP:1-phosphatidyl-1D-myo-inositol 3-phosphotransferase | H(+) + 1-phosphatidyl-1D-myo-inositol 5-phosphate(3-) + ADP <=> ATP + a 1-phosphatidyl-1D-myo-inositol | intracellular | 2.7.1.137 | VPS34 | -
1-Phosphatidyl-D-myo-inositol inositolphosphohydrolase | H2O + a 1-phosphatidyl-1D-myo-inositol <=> 1,2-diacyl-sn-glycerol + 1D-myo-inositol 1-phosphate(2-) | intracellular | 3.1.4.3, 4.6.1.13 | TBLA0G03650 | -
1-Phosphatidyl-1D-myo-inositol-4,5-bisphosphate inositoltrisphosphohydrolase | H2O + 1-phosphatidyl-1D-myo-inositol 3,4-bisphosphate <=> H(+) + 1D-myo-inositol 1,4,5-trisphosphate + 1,2-diacyl-sn-glycerol | intracellular | 3.1.4.11 | PLC1 | -
1-Phosphatidyl-1D-myo-inositol 3-phosphate 3-phosphohydrolase | H2O + 1-phosphatidyl-1D-myo-inositol 5-phosphate(3-) <=> a 1-phosphatidyl-1D-myo-inositol + phosphate | intracellular | 3.1.3.-, 3.1.3.64 | VPS34 | -
Phosphatidyl-myo-inositol-4,5-bisphosphate 4-phosphohydrolase | H2O + 1-phosphatidyl-1D-myo-inositol 3,4-bisphosphate <=> 1-phosphatidyl-1D-myo-inositol 4-phosphate + phosphate | intracellular | 3.1.3.36, 3.1.3.64 | MSS4 | -
ATP:1-phosphatidyl-1D-myo-inositol-3-phosphate 5-phosphotransferase | H(+) + ADP + 1-phosphatidyl-1D-myo-inositol 3,5-bisphosphate <=> ATP + 1-phosphatidyl-1D-myo-inositol 5-phosphate(3-) | intracellular | 2.7.1.150 | FAB1 | -

Genes: TPI1, INO1, INM2, INM1, PIK1, STT4, MSS4, VPS34, PLC1, TBLA0G03650, FAB1, PIS1